One subsystem of 1828555.0 (lanl/friendlyNets), a genome-scale metabolic model of Butyricicoccus sp. N15.MGS-46: 3 reactions and 11 genes.
The model file names no subsystems; reactions are grouped by the subsystem or pathway that their identifiers have in BiGG, VMH, KEGG or MetaCyc, so a group may be only a fragment of its pathway.

reaction | equation | compartment | EC | gene rule | PMID
2-phenylacetamide amidohydrolase | 2-Phenylacetamide + H2O + H+ ⇌ NH3 + PACT | cytosol | 3.5.1.4 | WP_270477334.1 | -
acetaldehyde:NAD+ oxidoreductase (CoA-acetylating) | Acetaldehyde + NAD + CoA ⇌ NADH + Acetyl-CoA + H+ | cytosol | 1.2.1.10 | WP_270476996.1 or WP_270478461.1 or WP_227600691.1 | -
L-Phenylalanine:2-oxoglutarate aminotransferase | 2-Oxoglutarate + L-Phenylalanine ⇌ Phenylpyruvate + L-Glutamate | cytosol | 2.6.1.1, 2.6.1.5, 2.6.1.57 | WP_270479116.1 or WP_118480589.1 or WP_270479116.1 or WP_118480261.1 or WP_199667353.1 or WP_118753390.1 or WP_116705107.1 or WP_270478116.1 | -

Subsystem: Phenylalanine metabolism